One subsystem of Buchnera aphidicola str. APS (Acyrthosiphon pisum) (ModelSEED/ProjectNotebooks), a genome-scale metabolic model of Buchnera aphidicola str. APS (Acyrthosiphon pisum): 12 reactions and 8 genes.
The model file names no subsystems; reactions are grouped by the subsystem or pathway that their identifiers have in BiGG, VMH, KEGG or MetaCyc, so a group may be only a fragment of its pathway.

- L-Serine + Acetyl-CoA → CoA + O-Acetyl-L-serine in the cytosol. serine O-acetyltransferase (EC 2.3.1.30), encoded by peg_59.
- H2S + O-Acetyl-L-serine → Acetate + H+ + L-Cysteine in the cytosol. O3-Acetyl-L-serine acetate-lyase (adding hydrogen sulfide) (EC 2.5.1.47, 2.5.1.65), encoded by peg_71.
- H2O + L-Cysteine → Pyruvate + H2S + NH3 in the cytosol. L-Cysteine L-homocysteine-lyase (deaminating) (EC 4.1.99.1, 4.4.1.1, 4.4.1.28), encoded by GAP.
- O-Acetyl-L-homoserine + H2S → Acetate + Homocysteine + H+ in the cytosol. O-Acetyl-L-homoserine acetate-lyase (adding methanethiol) (EC 2.5.1.49, 4.2.99.10), encoded by GAP.
- Homocysteine + 5-Methyltetrahydropteroyltri-L-glutamate ⇌ L-Methionine + Tetrahydropteroyltri-L-glutamate in the cytosol. 5-Methyltetrahydropteroyltri-L-glutamate:L-homocysteine (EC 2.1.1.14), encoded by peg_39.
- Homocysteine + 5-Methyltetrahydrofolate ⇌ L-Methionine + Tetrahydrofolate in the cytosol. 5-Methyltetrahydrofolate:L-homocysteine S-methyltransferase (EC 2.1.1.13), encoded by GAP.
- H2O + L-Methionine + ATP → S-Adenosyl-L-methionine + PPi + Phosphate in the cytosol. ATP:L-methione S-adenosyltransferase (EC 2.5.1.6), encoded by peg_391.
- S-Adenosyl-L-methionine + H+ → CO2 + S-Adenosylmethioninamine in the cytosol. S-Adenosyl-L-methionine carboxy-lyase (EC 4.1.1.50), encoded by peg_207.
- Putrescine + S-Adenosylmethioninamine ⇌ 5-Methylthioadenosine + H+ + Spermidine in the cytosol. S-Adenosylmethioninamine:putrescine 3-aminopropyltransferase (EC 2.5.1.16), encoded by peg_208.
- H2O + 5-Methylthioadenosine ⇌ Adenine + 5-Methylthio-D-ribose in the cytosol. Methylthioadenosine methylthioribohydrolase (EC 3.2.2.16, 3.2.2.9), encoded by peg_209.
- H2O + S-Adenosyl-homocysteine ⇌ Adenine + S-Ribosylhomocysteine in the cytosol. S-Adenosyl-L-homocysteine homocysteinylribohydrolase (EC 3.2.2.9), encoded by peg_209.
- L-Homoserine + Acetyl-CoA → CoA + O-Acetyl-L-homoserine in the cytosol. Acetyl-CoA:L-homoserine O-acetyltransferase (EC 2.3.1.31), encoded by GAP.

Subsystem: Cysteine and methionine metabolism